A KEGG organism pathway
Organism: Brucella suis bv. 1 (Prokaryotes > Bacteria > Alphaproteobacteria > Brucella)
Projected from a reference pathway through KEGG orthologs, so not all of it need apply to this organism.

Reaction sequence 1 (genes listed for only part of it):
Step 1: D-Galactose <=> alpha-D-Galactose (R10619, EC 5.1.3.3). Catalysed by aldose 1-epimerase: galM (BSS2_I0839).
Step 2: alpha-D-Galactose => alpha-D-Galactose 1-phosphate. Reaction R01092. No gene is listed for this step.
Step 3: alpha-D-Galactose 1-phosphate + UDP-glucose <=> UDP-alpha-D-galactose + D-Glucose 1-phosphate. Reaction R00955. No gene is listed for this step.
Step 4: UDP-alpha-D-galactose <=> UDP-glucose. UDP-glucose <=> UDP-alpha-D-galactose (R00291, EC 5.1.3.2). Catalysed by UDP-glucose 4-epimerase: galE-1 (BSS2_I1038).

Further reactions:
2-Dehydro-3-deoxy-D-galactonate => 2-Dehydro-3-deoxy-6-phospho-D-galactonate. ATP + 2-Dehydro-3-deoxy-D-galactonate <=> ADP + 2-Dehydro-3-deoxy-6-phospho-D-galactonate (R03387, EC 2.7.1.58). Catalysed by 2-dehydro-3-deoxygalactonokinase: dgoK (BSS2_II0891).
2-Dehydro-3-deoxy-6-phospho-D-galactonate => D-Glyceraldehyde 3-phosphate. 2-Dehydro-3-deoxy-6-phospho-D-galactonate <=> Pyruvate + D-Glyceraldehyde 3-phosphate (R01064, EC 4.1.2.21). Catalysed by 2-dehydro-3-deoxyphosphogalactonate aldolase: BSS2_II0890.
D-Galactose => D-Galactono-1,4-lactone. D-Galactose + NAD+ <=> D-Galactono-1,4-lactone + NADH + H+ (R01094, EC 1.1.1.48). Catalysed by D-galactose 1-dehydrogenase: BSS2_II0893.
D-Galactose => D-Galactono-1,4-lactone. D-Galactose + NADP+ <=> D-Galactono-1,4-lactone + NADPH + H+ (R01097, EC 1.1.1.48). Catalysed by D-galactose 1-dehydrogenase: BSS2_II0893.
alpha-D-Glucose <=> alpha-D-Glucose 6-phosphate. ATP + alpha-D-Glucose <=> ADP + alpha-D-Glucose 6-phosphate (R01786, EC 2.7.1.2). Catalysed by glucokinase: glk (BSS2_II0997).
D-Glucose 1-phosphate <=> UDP-glucose. UTP + D-Glucose 1-phosphate <=> Diphosphate + UDP-glucose (R00289, EC 2.7.7.9). Catalysed by UTP--glucose-1-phosphate uridylyltransferase: galU (BSS2_II0070).
D-Glucose 1-phosphate <=> alpha-D-Glucose 6-phosphate (R00959, EC 5.4.2.2). Catalysed by phosphoglucomutase: pgm (BSS2_I0057).

This pathway is Galactose metabolism - Brucella suis bv. 1.
KEGG pathway bsf00052
Class: Metabolism > Carbohydrate metabolism
